Organism: Bos taurus
Category: Metabolite Pathway / Metabolic
Propagated by homology from SMP0034461

Reactions
1. NADH + Dihydroxyacetone phosphate + Hydrogen Ion => NAD + Glycerol 3-phosphate; catalyst: Glycerol-3-phosphate dehydrogenase [NAD(+)], cytoplasmic (GPD1)
2. Gondoyl-CoA + Glycerol 3-phosphate => Coenzyme A + LPA(20:1(11Z)/0:0); catalyst: Dihydroxyacetone phosphate acyltransferase (GNPAT)
3. Transport: LPA(20:1(11Z)/0:0) [Mitochondrial Outer Membrane] => LPA(20:1(11Z)/0:0) [Endoplasmic Reticulum Membrane]
4. LPA(20:1(11Z)/0:0) + Eicosadienoyl-CoA => Coenzyme A + PA(20:1(11Z)/20:2(11Z,14Z)); catalyst: 1-acyl-sn-glycerol-3-phosphate acyltransferase alpha (AGPAT1)
5. Water + PA(20:1(11Z)/20:2(11Z,14Z)) => DG(20:1(11Z)/20:2(11Z,14Z)/0:0) + Phosphate; catalyst: Lipin 1 (LPIN1)
6. Clupanodonoyl-CoA + DG(20:1(11Z)/20:2(11Z,14Z)/0:0) => Coenzyme A + TG(20:1(11Z)/20:2(11Z,14Z)/22:5(7Z,10Z,13Z,16Z,19Z)); catalyst: Diacylglycerol O-acyltransferase 1 (DGAT1)

Linked pathways
Glycolysis via Dihydroxyacetone phosphate

Proteins
Glycerol-3-phosphate dehydrogenase [NAD(+)], cytoplasmic (GPD1, Q5EA88); Dihydroxyacetone phosphate acyltransferase (GNPAT, A4IF87); Lipin 1 (LPIN1, E1BPE8); Diacylglycerol O-acyltransferase 1 (DGAT1, Q8MK44); 1-acyl-sn-glycerol-3-phosphate acyltransferase alpha (AGPAT1, Q95JH2)

Metabolites
Clupanodonoyl-CoA; Coenzyme A; DG(20:1(11Z)/20:2(11Z,14Z)/0:0); Dihydroxyacetone phosphate; Eicosadienoyl-CoA; Glycerol 3-phosphate; Gondoyl-CoA; Hydrogen Ion; LPA(20:1(11Z)/0:0); NAD; NADH; PA(20:1(11Z)/20:2(11Z,14Z)); Phosphate; TG(20:1(11Z)/20:2(11Z,14Z)/22:5(7Z,10Z,13Z,16Z,19Z)); Water

Description
A triglyceride (TG, triacylglycerol, TAG, or triacylglyceride) is an ester derived from glycerol and three fatty acids. Triglycerides are the main constituents of body fat in humans and other animals, as well as vegetable fat. They are also present in the blood to enable the bidirectional transference of adipose fat and blood glucose from the liver, and are a major component of human skin oils (Wikipedia). De novo biosynthesis of triglycerides is also known as the phosphatidic acid pathway, and it is mainly associated with the liver and adipose tissue. All membrane-localized enzymes are coloured dark green in the image. First, dihydroxyacetone phosphate (or glycerone phosphate) from glycolysis is used by the cytosolic enzyme glycerol-3-phosphate dehydrogenase [NAD(+)] to synthesize sn-glycerol 3-phosphate. Second, the mitochondrial outer membrane enzyme glycerol-3-phosphate acyltransferase esterifies an acyl-group to the sn-1 position of sn-glycerol 3-phosphate to form 1-acyl-sn-glycerol 3-phosphate (lysophosphatidic acid or LPA). The next three steps are localized to the endoplasmic reticulum membrane. The enzyme 1-acyl-sn-glycerol-3-phosphate acyltransferase converts LPA into phosphatidic acid (1,2-diacyl-sn-glycerol 3-phosphate) by esterifying an acyl-group to the sn-2 position of the glycerol backbone. Next, magnesium-dependent phosphatidate phosphatase catalyzes the conversion of phosphatidic acid into diacylglycerol. Last, the enzyme diacylglycerol O-acyltransferase synthesizes triacylglycerol from diacylglycerol and a fatty acyl-CoA.

References
PMID 8944226, PMID 16305752, PMID 11860120, PMID 19393038, PMID 11827942, PMID 12077321

Pathway: De Novo Triacylglycerol Biosynthesis TG(20:1(11Z)/20:2(11Z,14Z)/22:5(7Z,10Z,13Z,16Z,19Z)) (SMP0076362, PW077378)